One subsystem of Th17_Cell_SpecificModel (HelikarLab/COMO), a genome-scale metabolic model of Homo sapiens: 6 reactions and 8 genes.

1. Endo-Beta-N-Acetylglucosaminidase, Lysosomal, EC 3.2.1.96
   Water + De-Fuc Form Of Pa6 (Wo Peptide Linkage) -> N-Acetyl-D-Glucosamine + De-Fuc, Reducing GlcNac Removed Form Of Pa6 (w/o Peptide Linkage)  (lysosome)

2. Sialidase, Lysosomal, EC 3.2.1.18
   2 Water + De-Fuc, Reducing GlcNac Removed Form Of Pa6 (w/o Peptide Linkage) -> 2 N-Acetylneuraminate + De-Fuc, Reducing GlcNac Removed, De-Sia Form Of Pa6 (W/O Peptide Linkage)  (lysosome)
   Genes: (CTSA) and (GLB1) and (GALNS) and (NEU1)

3. Beta-Galactosidase, Lysosomal, EC 3.2.1.23
   2 Water + De-Fuc, Reducing GlcNac Removed, De-Sia Form Of Pa6 (W/O Peptide Linkage) -> 2 D-Galactose + De-Fuc, Reducing GlcNac Removed, De-Sia, De-Gal Form Of Pa6 (W/O Peptide Linkage)  (lysosome)
   Genes: ((CTSA) and (GLB1) and (GALNS) and (NEU1)) or ((CTSA) and (GLB1))

4. Beta-N-Acetylhexosaminidase, Lysosomal, EC 3.2.1.52
   2 Water + De-Fuc, Reducing GlcNac Removed, De-Sia, De-Gal Form Of Pa6 (W/O Peptide Linkage) -> 2 N-Acetyl-D-Glucosamine + (Alpha-D-Mannosyl)2-Beta-D-Mannosyl-N-Acetylglucosamine  (lysosome)
   Genes: HEXA or HEXB or ((HEXA) and (HEXB))

5. Alpha-Mannosidase, Lysosomal, EC 3.2.1.24
   2 Water + (Alpha-D-Mannosyl)2-Beta-D-Mannosyl-N-Acetylglucosamine -> 2 D-Mannose + Beta-1,4-Mannose-N-Acetylglucosamine  (lysosome)
   Genes: MAN2B1

6. Beta-Mannosidase, Lysosomal, EC 3.2.1.25
   Water + Beta-1,4-Mannose-N-Acetylglucosamine -> N-Acetyl-D-Glucosamine + D-Mannose  (lysosome)
   Genes: MANBA

Subsystem: N-glycan degradation